Lactobacillus acetotolerans strain UBA4829 (Tjmoutinho/Lactobacillus): Starch and sucrose metabolism
Organism: Lactobacillus acetotolerans
4 reactions and 5 genes.
The model file names no subsystems; reactions are grouped by the subsystem or pathway that their identifiers have in BiGG, VMH, KEGG or MetaCyc, so a group may be only a fragment of its pathway.

- H2O + Maltose -> 2 D-Glucose in the cytosol. maltose glucohydrolase (EC 3.2.1.20), encoded by 1600_._19_._peg_._222 or 1600_._19_._peg_._444.
- H2O + Trehalose 6-phosphate <-> D-Glucose + D-glucose-6-phosphate in the cytosol. alpha,alpha-Trehalose-6-phosphate phosphoglucohydrolase (EC 3.2.1.122, 3.2.1.93), encoded by 1600_._19_._peg_._1224.
- H+ + Glucose-1-phosphate + 1,3-Bisphospho-D-glycerate <-> 3-Phosphoglycerate + alpha-D-glucose-1,6-biphosphate in the cytosol. 3-phospho-D-glyceroyl-phosphate:alpha-D-glucose-1-phosphate 6-phosphotransferase (EC 2.7.1.106), encoded by 1600_._19_._peg_._910.
- H2O + maltose-6-phosphate -> D-Glucose + D-glucose-6-phosphate in the cytosol. Maltose-6'-phosphate 6-phosphoglucohydrolase (EC 3.2.1.122), encoded by 1600_._19_._peg_._1015.

Genes: 1600_._19_._peg_._222, 1600_._19_._peg_._444, 1600_._19_._peg_._910, 1600_._19_._peg_._1224, 1600_._19_._peg_._1015